Path2Models BMID000000140959: Tryptophan metabolism
Organism: Francisella philomiragia subsp. philomiragia (strain ATCC 25017)
7 reactions and 7 genes.
The model assigns no subsystems; reactions are grouped by the KEGG pathway of their KEGG reaction, so a group may be only a fragment of its pathway. Arrows are two-way because the pipeline did not curate directions.

- 2 H(+) + 2 hydrogen peroxide + 2 superoxide + Cinnavalininate <=> 2 3-hydroxyanthranilate + 4 dioxygen in the intracellular. R02670 (EC 1.11.1.21, 1.11.1.6), encoded by Fphi_1643 or Fphi_0203.
- H(+) + (5-hydroxyindol-3-yl)acetate + hydrogen peroxide <=> (5-hydroxyindol-3-yl)acetaldehyde + H2O + dioxygen in the intracellular. 5-hydroxyindoleacetaldehyde:oxygen oxidoreductase (EC 1.2.3.1), encoded by Fphi_1636.
- 2 H(+) + NADH(2-) + (5-hydroxyindol-3-yl)acetate <=> (5-hydroxyindol-3-yl)acetaldehyde + H2O + NAD(+) in the intracellular. 5-Hydroxyindoleacetaldehyde:NAD+ oxidoreductase (EC 1.2.1.3), encoded by Fphi_1636.
- H(+) + NADH(2-) + acetoacetyl-CoA(4-) <=> (S)-3-hydroxybutanoyl-CoA(4-) + NAD(+) in the intracellular. (S)-3-Hydroxybutanoyl-CoA:NAD+ oxidoreductase (EC 1.1.1.157, 1.1.1.211, 1.1.1.35), encoded by Fphi_1237.
- CoA + 2-oxoadipate(2-) + NAD(+) <=> NADH(2-) + CO(2) + glutaryl-CoA(5-) in the intracellular. 2-oxoadipate dehydrogenase complex (EC 1.2.1.52, 1.2.4.2, 1.8.1.4, 2.3.1.61), encoded by Fphi_0973.
- H(+) + 3-(indol-3-yl)pyruvate <=> CO(2) + indole-3-acetaldehyde in the intracellular. 3-(indol-3-yl)pyruvate carboxy-lyase [(2-indol-3-yl)acetaldehyde-forming] (EC 4.1.1.43, 4.1.1.74), encoded by Fphi_0711 or Fphi_1598.
- H2O + indole-3-acetaldehyde + NAD(+) <=> 2 H(+) + NADH(2-) + indole-3-acetate in the intracellular. Indole-3-acetaldehyde:NAD+ oxidoreductase (EC 1.2.1.3), encoded by Fphi_1636.

Genes: Fphi_1237, Fphi_1643, Fphi_0203, Fphi_0711, Fphi_1598, Fphi_0973, Fphi_1636